AAA044N04 (celawson87/reverseEcology): Porphyrin and chlorophyll metabolism
Organism: an organism or community that the file does not name
4 reactions and 4 genes.
The model file names no subsystems; reactions are grouped by the subsystem or pathway that their identifiers have in BiGG, VMH, KEGG or MetaCyc, so a group may be only a fragment of its pathway.

- 5-Aminolevulinate ⇌ L-Glutamate1-semialdehyde in the cytosol. (S)-4-Amino-5-oxopentanoate 4,5-aminomutase (EC 5.4.3.8), encoded by AAA044N04_CDS_1875.
- H2O + Heme + Farnesyldiphosphate ⇌ PPi + hemeO in the cytosol. Heme O synthase (EC 2.5.1.-), encoded by AAA044N04_CDS_2228.
- ATP + L-Glutamate + H+ + tRNA-Glu → PPi + AMP + L-Glutamyl-tRNA-Glu in the cytosol. L-Glutamate:tRNA(Glu) ligase (AMP-forming) (EC 6.1.1.17, 6.1.1.24), encoded by AAA044N04_CDS_2416.
- O2 + 2 H+ + CoproporphyrinogenIII ⇌ 2 H2O + 2 CO2 + ProtoporphyrinogenIX in the cytosol. Coproporphyrinogen:oxygen oxidoreductase(decarboxylating) (EC 1.3.3.3), encoded by AAA044N04_CDS_2388.

Genes: AAA044N04_CDS_1875, AAA044N04_CDS_2228, AAA044N04_CDS_2416, AAA044N04_CDS_2388